blankName (kaist-sbml/BtaSBML2964): Terpenoid backbone biosynthesis
Organism: Homo sapiens
17 reactions and 15 genes.

- acetoacetyl-CoA + acetyl-CoA + H2O → CoA + H+ + HMG-CoA in the mitochondria. acetyl-CoA:acetoacetyl-CoA C-acetyltransferase (thioester-hydrolysing, carboxymethyl-forming) (EC 2.3.3.10), encoded by HMGCS2. PMID 11479731, 11087424, 11108725, 1358203, 7893153.
- farnesyl-PP + 7 isopentenyl-pPP → all-trans-decaprenyl-diphosphate + 7 PPi in the cytosol. (2E,6E)-farnesyl-diphosphate:isopentenyl-diphosphate farnesyltranstransferase (adding 7 isopentenyl units) (EC 2.5.1.91), encoded by PDSS1 or PDSS2.
- 4-hydroxybenzoate + all-trans-decaprenyl-diphosphate → 3-decaprenyl-4-hydroxybenzoate + PPi in the mitochondria. solanesyl-diphosphate:4-hydroxybenzoate nonaprenyltransferase (EC 2.5.1.39), encoded by COQ2.
- 3-decaprenyl-4-hydroxybenzoate + H+ + NADPH + O2 → 3,4-dihydroxy-5-all-trans-decaprenylbenzoate + H2O + NADP+ in the mitochondria. MAR06904 (EC 1.14.13.-), encoded by COQ6.
- 3,4-dihydroxy-5-all-trans-decaprenylbenzoate + SAM → 3-methoxy-4-hydroxy-5-all-trans-decaprenylbenzoate + H+ + SAH in the mitochondria. MAR06905 (EC 2.1.1.114), encoded by COQ3.
- 3-methoxy-4-hydroxy-5-all-trans-decaprenylbenzoate + H+ → 2-methoxy-6-(all-trans-decaprenyl)phenol + CO2 in the mitochondria. MAR06906 (EC 4.1.1.-), no gene assigned.
- 2-methoxy-6-(all-trans-decaprenyl)phenol + H+ + NADPH + O2 → 2-methoxy-6-all trans-decaprenyl-2-methoxy-1,4-benzoquinol + H2O + NADP+ in the mitochondria. MAR06907 (EC 1.14.13.-), encoded by COQ6.
- 2-methoxy-6-all trans-decaprenyl-2-methoxy-1,4-benzoquinol + SAM → 6-methoxy-3-methyl-2-all-trans-decaprenyl-1,4-benzoquinol + H+ + SAH in the mitochondria. MAR06908 (EC 2.1.1.201), encoded by COQ5.
- 6-methoxy-3-methyl-2-all-trans-decaprenyl-1,4-benzoquinol + H+ + NADPH + O2 → 3-demethylubiquinol-10 + H2O + NADP+ in the mitochondria. MAR06909 (EC 1.14.-.-), encoded by COQ7.
- 3-demethylubiquinol-10 + SAM → H+ + SAH + ubiquinol in the mitochondria. MAR06910 (EC 2.1.1.64), encoded by COQ3.
- farnesylcysteine + H2O + O2 → 2-trans,6-trans-farnesal + cysteine + H2O2 in the cytosol. S-(2E,6E)-farnesyl-L-cysteine oxidase (EC 1.8.3.5, 1.8.3.6), encoded by PCYOX1.
- [protein] + cysteine → [protein]-L-cysteine + H2O in the cytosol. MAR07165, no gene assigned.
- [protein]-L-cysteine + farnesyl-PP → PPi + S-farnesyl-protein in the cytosol. farnesyl-diphosphate:protein-cysteine farnesyltransferase (EC 2.5.1.58), encoded by FNTA and FNTB.
- H2O + S-farnesyl-protein → [protein C terminal]-S-farnesyl-L-cysteine + protein N terminal in the cytosol. CAAX protease (EC 3.4.22.-), encoded by ZMPSTE24 or RCE1.
- [protein C terminal]-S-farnesyl-L-cysteine + SAM → [protein C terminal]-S-farnesyl-L-cysteine-methyl ester + SAH in the cytosol. S-Adenosyl-L-methionine:protein-C-terminal-S-farnesyl-L-cysteine O-methyltransferase (EC 2.1.1.100), encoded by ICMT.
- [protein C terminal]-S-farnesyl-L-cysteine-methyl ester + H2O → protein C terminal + S-[(2E,6E)-farnesyl]-L-cysteine methyl ester in the cytosol. MAR07169, no gene assigned.
- H+ + NADH + phylloquinone → NAD+ + phylloquinol in the cytosol. NADH:phylloquinone oxidoreductase (EC 1.6.5.2), encoded by NQO1.